EMBL GEMs Vagococcus fluvialis bH819: Glycerolipid metabolism
Organism: Vagococcus fluvialis bH819
4 reactions and 7 genes.
The model file names no subsystems; reactions are grouped by the subsystem or pathway that their identifiers have in BiGG, VMH, KEGG or MetaCyc, so a group may be only a fragment of its pathway.

reaction | equation | compartment | EC | gene rule | PMID
Alcohol dehydrogenase  glycerol  NADP | D-Glyceraldehyde + H+ + NADPH => Glycerol + NADP+ | cytosol | 1.1.1.72 | WP_086952118.1 | -
Glycerol dehydratase | Glycerol => H2O + 3-Hydroxypropanal | cytosol | 4.2.1.30 | WP_086952068.1 and WP_086952069.1 and WP_086952070.1 | -
Dihydroxyacetone kinase | ATP + Dihydroxyacetone => ADP + Dihydroxyacetone phosphate + H+ | cytosol | 2.7.1.29 | WP_086950409.1 or WP_086951704.1 | -
D-Glyceraldehyde dehydrogenase | D-Glyceraldehyde + H2O + NAD+ => (R)-Glycerate + 2 H+ + NADH | cytosol | 1.2.1.3 | WP_086952128.1 | -